Ether lipid metabolism in Metallosphaera cuprina (strain Ar-4)
Subsystem of Path2Models BMID000000141312, a genome-scale metabolic model of Metallosphaera cuprina (strain Ar-4). It holds 2 reactions and 1 gene.
The model assigns no subsystems; reactions are grouped by the KEGG pathway of their KEGG reaction, so a group may be only a fragment of its pathway. Arrows are two-way because the pipeline did not curate directions.

1. Plasmenylethanolamine ethanolamine phosphohydrolase, EC 3.1.4.3
   H(+) + phosphoethanolamine + 1-O-(alk-1-enyl)-2-O-acylglycerol <-> 1-(alk-1-enyl)-2-acyl-sn-glycero-3-phosphoethanolamine + H2O  (intracellular)
   Genes: MCUP_RS05485 [Mcup_1169]
   KEGG R07381

2. R07384, EC 2.7.8.1
   H(+) + 1-(alk-1-enyl)-2-acyl-sn-glycero-3-phosphoethanolamine + CMP <-> 1-O-(alk-1-enyl)-2-O-acylglycerol + CDP-ethanolamine(1-)  (intracellular)
   Genes: MCUP_RS05485 [Mcup_1169]
   KEGG R07384